Cardiolipin Biosynthesis CL(a-13:0/i-13:0/i-15:0/i-15:0) (SMP0045747, PW046653)

Organism: Homo sapiens
Category: Disease

Summary:
Cardiolipin (CL) is an important component of the inner mitochondrial membrane where it constitutes about 20% of the total lipid composition. It is essential for the optimal function of numerous enzymes that are involved in mitochondrial energy metabolism. (Wikipedia) Cardiolipin biosynthesis occurs mainly in the mitochondria, but there also exists an alternative synthesis route for CDP-diacylglycerol that takes place in the endoplasmic reticulum. This second route may supplement this pathway. All membrane-localized enzymes are coloured dark green in the image. First, dihydroxyacetone phosphate (or glycerone phosphate) from glycolysis is used by the cytosolic enzyme glycerol-3-phosphate dehydrogenase [NAD(+)] to synthesize sn-glycerol 3-phosphate. Second, the mitochondrial outer membrane enzyme glycerol-3-phosphate acyltransferase esterifies an acyl-group to the sn-1 position of sn-glycerol 3-phosphate to form 1-acyl-sn-glycerol 3-phosphate (lysophosphatidic acid or LPA). Third, the enzyme 1-acyl-sn-glycerol-3-phosphate acyltransferase converts LPA into phosphatidic acid (PA or 1,2-diacyl-sn-glycerol 3-phosphate) by esterifying an acyl-group to the sn-2 position of the glycerol backbone. PA is then transferred to the inner mitochondrial membrane to continue cardiolipin synthesis. Fourth, magnesium-dependent phosphatidate cytidylyltransferase catalyzes the conversion of PA into CDP-diacylglycerol. Fifth, CDP-diacylglycerol--glycerol-3-phosphate 3-phosphatidyltransferase synthesizes phosphatidylglycerophosphate (PGP). Sixth, phosphatidylglycerophosphatase and protein-tyrosine phosphatase dephosphorylates PGP to form phosphatidylglycerol (PG). Last, cardiolipin synthase catalyzes the synthesis of cardiolipin by transferring a phosphatidyl group from a second CDP-diacylglycerol to PG. It requires a divalent metal cation cofactor. Newly synthesized cardiolipins undergo remodeling, a process carried out by the enzyme tafazzin. A mutated tafazzin gene disrupts this post-synthetic remodeling and causes Barth syndrome (BTHS), an X-linked human disease (PMID: 16973164). BTHS patients seem to lack acyl specificity and consequently, many potential cardiolipin species can exist (PMID: 16226238).

Steps:
1. NADH + Dihydroxyacetone phosphate + Hydrogen Ion => NAD + Glycerol 3-phosphate; catalyst: Glycerol-3-phosphate dehydrogenase [NAD(+)], cytoplasmic (GPD1)
2. Anteisotridecanoyl-CoA + Glycerol 3-phosphate => Coenzyme A + LPA(a-13:0/0:0); catalyst: Glycerol-3-phosphate acyltransferase 1, mitochondrial (GPAM)
3. LPA(a-13:0/0:0) + Isotridecanoyl-CoA => Coenzyme A + PA(a-13:0/i-13:0); catalyst: 1-acyl-sn-glycerol-3-phosphate acyltransferase epsilon (AGPAT5)
4. Cytidine triphosphate + PA(a-13:0/i-13:0) => CDP-DG(a-13:0/i-13:0) + Pyrophosphate; catalyst: Phosphatidate cytidylyltransferase 2 (CDS2); EC 2.7.7.41
5. CDP-DG(a-13:0/i-13:0) + Glycerol 3-phosphate => Cytidine monophosphate + PGP(a-13:0/i-13:0); catalyst: CDP-diacylglycerol--glycerol-3-phosphate 3-phosphatidyltransferase, mitochondrial (PGS1); EC 2.7.8.5
6. PGP(a-13:0/i-13:0) + Water => PG(a-13:0/i-13:0) + Phosphate; catalyst: Phosphatidylglycerophosphatase and protein-tyrosine phosphatase 1 (PTPMT1)
7. PG(a-13:0/i-13:0) + CDP-DG(i-15:0/i-15:0) => Cytidine monophosphate + CL(a-13:0/i-13:0/i-15:0/i-15:0); catalyst: Cardiolipin synthase (CRLS1)

Linked pathways:
Glycolysis via Dihydroxyacetone phosphate

Proteins:
Phosphatidate cytidylyltransferase 2 (CDS2, O95674); Cardiolipin synthase (CRLS1, Q9UJA2); CDP-diacylglycerol--glycerol-3-phosphate 3-phosphatidyltransferase, mitochondrial (PGS1, Q32NB8); Glycerol-3-phosphate acyltransferase 1, mitochondrial (GPAM, Q9HCL2); Glycerol-3-phosphate dehydrogenase [NAD(+)], cytoplasmic (GPD1, P21695); Phosphatidylglycerophosphatase and protein-tyrosine phosphatase 1 (PTPMT1, Q8WUK0); 1-acyl-sn-glycerol-3-phosphate acyltransferase epsilon (AGPAT5, Q9NUQ2)

Metabolites:
Anteisotridecanoyl-CoA; CDP-DG(a-13:0/i-13:0); CDP-DG(i-15:0/i-15:0); CL(a-13:0/i-13:0/i-15:0/i-15:0); Coenzyme A; Cytidine monophosphate; Cytidine triphosphate; Dihydroxyacetone phosphate; Glycerol 3-phosphate; Hydrogen Ion; Isotridecanoyl-CoA; LPA(a-13:0/0:0); NAD; NADH; PA(a-13:0/i-13:0); PG(a-13:0/i-13:0); PGP(a-13:0/i-13:0); Phosphate; Pyrophosphate; Water

References:
PMID 16678169, PMID 21173190, PMID 22409430, PMID 18238778, PMID 16460752, PMID 24549054, PMID 7772607, PMID 14702039, PMID 17974005